Nicotinate and nicotinamide metabolism in Slackia equolifaciens
Subsystem of 498718.3 (emmamglass/ProbioticsAndWomensHealth), a genome-scale metabolic model of Slackia equolifaciens. It holds 15 reactions and 15 genes.
The model file names no subsystems; reactions are grouped by the subsystem or pathway that their identifiers have in BiGG, VMH, KEGG or MetaCyc, so a group may be only a fragment of its pathway.
Identifiers like eyy:EGYY_15680 are KEGG genes, often of other species, which seem to stand in for this genome's matching genes.

1. Rxnbwi-19.X (rxn38696_c), EC 2.7.1.23
   ATP + NAD <=> NADP + ADP + H+  (cytosol)
   Genes: eyy:EGYY_15680 or shi:Shel_08740

2. L-aspartate:NADP+ oxidoreductase (deaminating) (rxn05117_c), EC 1.4.1.21
   NADP + L-Aspartate <=> Iminoaspartate + NADPH + H+  (cytosol)
   Genes: ldn:H9L06_04415

3. L-aspartate:NAD+ oxidoreductase (deaminating) (rxn05119_c), EC 1.4.1.21
   NAD + L-Aspartate <=> NADH + H+ + Iminoaspartate  (cytosol)
   Genes: ldn:H9L06_04415

4. NAD diphosphatase (rxn38181_c), EC 3.6.1.22, 3.6.1.9
   H2O + NAD => AMP + 2 H+ + Nicotinamide ribonucleotide  (cytosol)
   Genes: fbu:UJ101_01611 or maqu:Maq22A_c17445

5. Atp:Nicotinamide-Nucleotide Adenylyltransferase, Nucleus (rxn35311_c), EC 2.7.7.1, 2.7.7.18
   Nicotinamide ribonucleotide + ATP <=> NAD + PPi  (cytosol)
   Genes: mul:MUL_3692 or clt:CM240_1495 or shi:Shel_13040

6. Nicotinamide ribonucleotide phosphohydrolase (rxn30860_c), EC 3.1.3.5
   H2O + Nicotinamide ribonucleotide <=> Phosphate + N-Ribosylnicotinamide  (cytosol)
   Genes: bih:BIP78_1623

7. N-Ribosylnicotinamide:orthophosphate ribosyltransferase (rxn01646_c), EC 2.4.2.1
   N-Ribosylnicotinamide + Phosphate <=> H+ + Nicotinamide + Ribose 1-phosphate  (cytosol)
   Genes: ols:Olsu_1422

8. Nicotinamidase (rxn38280_c), EC 3.5.1.19, 3.5.1.4
   Nicotinamide + H2O <=> Niacin + NH3  (cytosol)
   Genes: rho:RHOM_03240

9. Nicotinate D-ribonucleoside:orthophosphate ribosyltransferase (rxn01647_c), EC 2.4.2.1
   Nicotinate D-ribonucleoside + Phosphate <=> H+ + Niacin + Ribose 1-phosphate  (cytosol)
   Genes: ols:Olsu_1422

10. Nicotinate Phosphoribosyltransferase (rxn31946_c), EC 2.4.2.11
   PPi + Nicotinate ribonucleotide <=> PRPP + Niacin  (cytosol)
   Genes: aaxa:NCTC10138_01451 or shi:Shel_16160

11. Nicotinamide-D-ribonucleotide amidohydrolase (rxn01669_c), EC 3.5.1.42
   H2O + Nicotinamide ribonucleotide <=> NH3 + Nicotinate ribonucleotide  (cytosol)
   Genes: ddt:AAY81_05775

12. Atp:Nicotinamide-Nucleotide Adenylyltransferase, Nucleus (rxn35310_c), EC 2.7.7.1, 2.7.7.18
   Nicotinate ribonucleotide + ATP => Deamido-NAD + PPi  (cytosol)
   Genes: mul:MUL_3692 or clt:CM240_1495 or shi:Shel_13040

13. Nad(+) Synthetase (rxn32216_c), EC 6.3.1.5, 6.3.5.1
   ATP + NH3 + Deamido-NAD => NAD + PPi + AMP + 2 H+  (cytosol)
   Genes: shi:Shel_19800

14. Deamino-NAD+ nucleotidohydrolase (rxn02154_c), EC 3.6.1.22, 3.6.1.9
   H2O + Deamido-NAD <=> AMP + 2 H+ + Nicotinate ribonucleotide  (cytosol)
   Genes: fbu:UJ101_01611 or maqu:Maq22A_c17445

15. Nicotinate D-ribonucleotide phosphohydrolase (rxn02400_c), EC 3.1.3.5
   H2O + Nicotinate ribonucleotide => Phosphate + Nicotinate D-ribonucleoside  (cytosol)
   Genes: bih:BIP78_1623